Reduced_model_CF_ZeLa_P8_Bio146 (LewisLabUCSD/iCHO3K): INTRACELLULAR DEMAND
Organism: an organism or community that the file does not name
2 reactions.

Boundary reactions, Golgi apparatus, leaves the system: IgG.

Boundary reactions, endoplasmic reticulum, leaves the system: glycophosphatidylinositol (gpi) signal sequence (c-terminal peptide).